A KEGG organism pathway
Organism: Enterococcus faecalis V583 (Prokaryotes > Bacteria > Bacilli > Enterococcus)
Derived from the reference map by orthology, which does not show that the pathway is active here.

[Reaction sequence 1]
(1) beta-D-Glucose 6-phosphate => D-Glucono-1,5-lactone 6-phosphate. beta-D-Glucose 6-phosphate + NADP+ <=> D-Glucono-1,5-lactone 6-phosphate + NADPH + H+ (R02736, EC 1.1.1.363, 1.1.1.49). Catalysed by glucose-6-phosphate 1-dehydrogenase: zwf (EF1004). Alternatively: beta-D-Glucose 6-phosphate + NAD+ <=> D-Glucono-1,5-lactone 6-phosphate + NADH + H+ (R10907, EC 1.1.1.363). Catalysed by glucose-6-phosphate 1-dehydrogenase: zwf.
(2) D-Glucono-1,5-lactone 6-phosphate => 6-Phospho-D-gluconate. D-Glucono-1,5-lactone 6-phosphate + H2O <=> 6-Phospho-D-gluconate (R02035, EC 3.1.1.31). Catalysed by 6-phosphogluconolactonase: EF1918.
(3) 6-Phospho-D-gluconate => D-Ribulose 5-phosphate. 6-Phospho-D-gluconate + NADP+ <=> D-Ribulose 5-phosphate + CO2 + NADPH + H+ (R01528, EC 1.1.1.44). Catalysed by 6-phosphogluconate dehydrogenase: gnd (EF1049), EF3142. Alternatively: 6-Phospho-D-gluconate + NAD+ <=> D-Ribulose 5-phosphate + CO2 + NADH + H+ (R10221, EC 1.1.1.343). Catalysed by 6-phosphogluconate dehydrogenase: gnd, EF3142.

[Reaction sequence 2 (genes listed for only part of it)]
(1) beta-D-Glucose 6-phosphate => D-Glucono-1,5-lactone 6-phosphate. Reaction R02736 (zwf), as in step 1 of reaction sequence 1. Alternatively: Reaction R10907 (zwf), as in step 1 of reaction sequence 1.
(2) D-Glucono-1,5-lactone 6-phosphate => 6-Phospho-D-gluconate. Reaction R02035 (EF1918), as in step 2 of reaction sequence 1.
(3) 6-Phospho-D-gluconate => D-Ribulose 5-phosphate. Reaction R01528 (gnd, EF3142), as in step 3 of reaction sequence 1. Alternatively: Reaction R10221 (gnd, EF3142), as in step 3 of reaction sequence 1.
(4) D-Ribulose 5-phosphate <=> D-Xylulose 5-phosphate (R01529, EC 5.1.3.1). Catalysed by ribulose-phosphate 3-epimerase: rpe (EF3118).
(5) From the product of step 3: D-Ribulose 5-phosphate <=> D-Ribose 5-phosphate. D-Ribose 5-phosphate <=> D-Ribulose 5-phosphate (R01056, EC 5.3.1.6). Catalysed by ribose 5-phosphate isomerase A: rpiA (EF0197).
(6) D-Ribose 5-phosphate + D-Xylulose 5-phosphate <=> Sedoheptulose 7-phosphate + D-Glyceraldehyde 3-phosphate. Reaction R01641. No gene is listed for this step.
(7) Sedoheptulose 7-phosphate + D-Glyceraldehyde 3-phosphate <=> D-Erythrose 4-phosphate + D-Fructose 6-phosphate. Reaction R08575. No gene is listed for this step.
(8) D-Erythrose 4-phosphate + D-Xylulose 5-phosphate <=> D-Fructose 6-phosphate + D-Glyceraldehyde 3-phosphate. Reaction R01067. No gene is listed for this step.
(9) D-Fructose 6-phosphate <=> alpha-D-Glucose 6-phosphate. alpha-D-Glucose 6-phosphate <=> D-Fructose 6-phosphate (R13199, EC 5.3.1.9). Catalysed by glucose-6-phosphate isomerase: pgi (EF1416).
(10) alpha-D-Glucose 6-phosphate <=> beta-D-Glucose 6-phosphate (R02739, EC 5.3.1.9). Catalysed by glucose-6-phosphate isomerase: pgi.

[Reaction sequence 3 (genes listed for only part of it)]
(1) D-Ribulose 5-phosphate + Formaldehyde <=> D-arabino-Hex-3-ulose 6-phosphate. Reaction R05338. No gene is listed for this step.
(2) D-arabino-Hex-3-ulose 6-phosphate <=> D-Fructose 6-phosphate. Reaction R05339. No gene is listed for this step.
(3) D-Fructose 6-phosphate => D-Fructose 1,6-bisphosphate. ATP + D-Fructose 6-phosphate <=> ADP + D-Fructose 1,6-bisphosphate (R00756, EC 2.7.1.11). Catalysed by 6-phosphofructokinase 1: pfk (EF1045).
(4) D-Fructose 1,6-bisphosphate <=> D-Glyceraldehyde 3-phosphate. D-Fructose 1,6-bisphosphate <=> Glycerone phosphate + D-Glyceraldehyde 3-phosphate (R01068, EC 4.1.2.13). Catalysed by fructose-bisphosphate aldolase, class II: fba (EF1167).

[Further reactions]
- 2-Dehydro-3-deoxy-6-phospho-D-gluconate <=> D-Glyceraldehyde 3-phosphate + Pyruvate (R05605, EC 4.1.2.14). Catalysed by 2-dehydro-3-deoxyphosphogluconate aldolase / (4S)-4-hydroxy-2-oxoglutarate aldolase: eda-1 (EF0423), EF2266, eda-2 (EF3134).
- D-Ribose 5-phosphate <=> 5-Phospho-alpha-D-ribose 1-diphosphate. ATP + D-Ribose 5-phosphate <=> AMP + 5-Phospho-alpha-D-ribose 1-diphosphate (R01049, EC 2.7.6.1). Catalysed by ribose-phosphate pyrophosphokinase: prsA-1 (EF2073), prsA-2 (EF3163).
- 2-Dehydro-3-deoxy-D-gluconate => 2-Dehydro-3-deoxy-6-phospho-D-gluconate. ATP + 2-Dehydro-3-deoxy-D-gluconate <=> ADP + 2-Dehydro-3-deoxy-6-phospho-D-gluconate (R01541, EC 2.7.1.45). Catalysed by 2-dehydro-3-deoxygluconokinase: EF0424, EF0840, EF2265.
- D-Fructose 1,6-bisphosphate => D-Fructose 6-phosphate. D-Fructose 1,6-bisphosphate + H2O <=> D-Fructose 6-phosphate + Orthophosphate (R00762, EC 3.1.3.11). Catalysed by fructose-1,6-bisphosphatase III: EF1503.
- alpha-D-Glucose 6-phosphate <=> beta-D-Fructose 6-phosphate (R02740, EC 5.3.1.9). Catalysed by glucose-6-phosphate isomerase: pgi.
- D-Gluconic acid => 6-Phospho-D-gluconate. ATP + D-Gluconic acid <=> ADP + 6-Phospho-D-gluconate (R01737, EC 2.7.1.12). Catalysed by gluconokinase: EF3235.
- D-Ribose <=> D-Ribose 5-phosphate. ATP + D-Ribose <=> ADP + D-Ribose 5-phosphate (R01051, EC 2.7.1.15). Catalysed by ribokinase: EF1922, rbsK (EF2961).
- alpha-D-Ribose 1-phosphate <=> D-Ribose 5-phosphate (R01057, EC 5.4.2.2, 5.4.2.7). Catalysed by phosphoglucomutase: EF2425; phosphopentomutase: deoB (EF0185).
- beta-D-Glucose <=> D-Glucono-1,5-lactone. beta-D-Glucose + NAD+ <=> D-Glucono-1,5-lactone + NADH + H+ (R01520, EC 1.1.1.47). Catalysed by glucose 1-dehydrogenase: gdh (EF2382).
- beta-D-Glucose <=> D-Glucono-1,5-lactone. beta-D-Glucose + NADP+ <=> D-Glucono-1,5-lactone + NADPH + H+ (R01521, EC 1.1.1.47). Catalysed by glucose 1-dehydrogenase: gdh.
- 2-Deoxy-D-ribose 1-phosphate <=> 2-Deoxy-D-ribose 5-phosphate (R02749, EC 5.4.2.7). Catalysed by phosphopentomutase: deoB.
- 2-Deoxy-D-ribose 5-phosphate <=> D-Glyceraldehyde 3-phosphate. 2-Deoxy-D-ribose 5-phosphate <=> D-Glyceraldehyde 3-phosphate + Acetaldehyde (R01066, EC 4.1.2.4). Catalysed by deoxyribose-phosphate aldolase: deoC (EF0174).
- Deoxyribose <=> 2-Deoxy-D-ribose 5-phosphate. 2-Deoxy-D-ribose 5-phosphate + ADP <=> Deoxyribose + ATP (R02750, EC 2.7.1.15). Catalysed by ribokinase: EF1922, rbsK.
- 2-Amino-2-deoxy-D-gluconate => D-Glucosaminate-6-phosphate. 2-Amino-2-deoxy-D-gluconate + Protein N(pi)-phospho-L-histidine <=> D-Glucosaminate-6-phosphate + Protein histidine (R10407, EC 2.7.1.203). Catalysed by D-glucosaminate PTS system EIIA component: EF2980; D-glucosaminate PTS system EIIB component: EF2979; D-glucosaminate PTS system EIIC component: EF2978, EF3139; D-glucosaminate PTS system EIID component: EF2977, EF3138.

The pathway described above: Pentose phosphate pathway - Enterococcus faecalis V583
KEGG pathway efa00030
Class: Metabolism > Carbohydrate metabolism

[Modules complete in this genome]
- PRPP biosynthesis, ribose-5P => PRPP (M00005)
- Pentose phosphate pathway, oxidative phase, glucose-6P => ribulose-5P (M00006)
